MetaCyc:Rubisco shunt in Arabidopsis thaliana
Subsystem of Model Exported from COBRA Toolbox (emilpaulitz/PCM), a genome-scale metabolic model of Arabidopsis thaliana. It holds 7 reactions and 21 genes.

1. 2-phospho-D-glycerate hydro-lyase (phosphoenolpyruvate-forming), EC 4.2.1.11
   2-Phosphoglycerate ⇌ H2O, water + Phosphoenolpyruvate  (chloroplast)
   Genes: LOC115709404 or lcl_NC_044372.1_prot_XP_030493361.1_1262

2. RuBisCO, EC 4.1.1.39
   H2O, water + CO2, carbon dioxide + Ribulose 1,5-bisphosphate → 2 H+, proton + 2 3-Phosphoglycerate + rubisco carboxylation/oxygenation constraint  (chloroplast)
   Genes: (rbcL_ribulose_1 and RBCS1A) or (rbcL_ribulose_1 and RBCS3B) or (rbcL_ribulose_1 and RBCS2B) or (rbcL_ribulose_1 and RBCS1B)

3. D-Fructose 6-phosphate:D-glyceraldehyde-3-phosphate glycolaldehyde transferase, EC 2.2.1.1
   D-Fructose 6-phosphate + Glyceraldehyde 3-phosphate ⇌ 2 H+, proton + Xylulose 5-phosphate + Erythrose 4-phosphate  (chloroplast)
   Genes: LOC115705596 or lcl_NC_044371.1_prot_XP_030488830.1_2427 or lcl_NC_044371.1_prot_XP_030488832.1_2442

4. sedoheptulose-7-phosphate:D-glyceraldehyde-3-phosphate glyceronetransferase, EC 2.2.1.2
   2 H+, proton + Glyceraldehyde 3-phosphate + Sedoheptulose 7-phosphate ⇌ D-Fructose 6-phosphate + Erythrose 4-phosphate  (chloroplast)
   Genes: LOC115712571 or lcl_NC_044373.1_prot_XP_030496730.1_1298

5. Pyr kinase, EC 2.7.1.40
   Adenosine 5-diphosphate + Phosphoenolpyruvate + H+, proton → Adenosine 5-triphosphate + Pyruvate  (chloroplast)
   Genes: (PKp3 and PKP-ALPHA) or (PKP-ALPHA and (lcl_NC_044374.1_prot_XP_030500475.1_668 or lcl_NC_044374.1_prot_XP_030500791.1_676))

6. Ru5P kinase, EC 2.7.1.19
   Adenosine 5-triphosphate + Ribulose 5-phosphate → Adenosine 5-diphosphate + H+, proton + Ribulose 1,5-bisphosphate  (chloroplast)
   Genes: LOC115716208 or lcl_NC_044374.1_prot_XP_030500810.1_1460

7. D-Ribulose-5-phosphate 3-epimerase, EC 5.1.3.1
   Ribulose 5-phosphate ⇌ Xylulose 5-phosphate  (chloroplast)
   Genes: LOC115709910 or lcl_NC_044372.1_prot_XP_030494025.1_2034 or lcl_NC_044372.1_prot_XP_030494026.1_2035